One subsystem of AGORA2 Bacillus mycoides VDM019, a genome-scale metabolic model of Bacillus mycoides VDM019, version 2.01: 46 reactions and 64 genes.

- 2-methylbutanoyl-CoA(4-) + dihydrolipoamide <=> S-(2-Methylbutanoyl)-dihydrolipoamide + Coenzyme A in the cytosol. (S)-2-methylbutanoyl-CoA:enzyme N6-(dihydrolipoyl)lysine S-(2-methylbutanoyl)transferase (EC 2.3.1.168), encoded by IKK_RS19495. MetaNetX MNXR80058.
- dihydrolipoamide + Isovaleryl-CoA <=> S-(2-Methylbutanoyl)-dihydrolipoamide + Coenzyme A in the cytosol. 3-methylbutanoyl-CoA:enzyme N6-(dihydrolipoyl)lysine (EC 2.3.1.168), encoded by IKK_RS19495. MetaNetX MNXR80105.
- 2-Methyl-1-hydroxybutyl-TPP + lipoamide <=> S-(2-Methylbutanoyl)-dihydrolipoamide + Thiamine diphosphate in the cytosol. LPAMMBT2 (EC 1.2.4.4), encoded by IKK_RS19500 and IKK_RS19505. MetaNetX MNXR80309.
- 3-methyl-2-oxobutanoate + proton + Thiamine diphosphate => 2-Methyl-1-hydroxypropyl-TPP + Carbon dioxide in the cytosol. Branched-chain alpha-keto acid dehydrogenase, E1 component, beta subunit (EC 1.2.4.4), encoded by IKK_RS19500 and IKK_RS19505. MetaNetX MNXR75110.
- 2-Methyl-1-hydroxypropyl-TPP + lipoamide <=> S-(2-Methylpropanoyl)-dihydrolipoamide + Thiamine diphosphate in the cytosol. LPAMMPT (EC 1.2.4.4), encoded by IKK_RS19500 and IKK_RS19505. MetaNetX MNXR80306.
- dihydrolipoamide + isobutyryl-CoA(4-) <=> S-(2-Methylpropanoyl)-dihydrolipoamide + Coenzyme A in the cytosol. 2-methylpropanoyl-coa[c]:enzyme N6-(dihydrolipoyl)lysine (EC 2.3.1.168), encoded by IKK_RS19495. MetaNetX MNXR79575.
- 3-methyl-2-oxopentanoate + proton + Thiamine diphosphate => 2-Methyl-1-hydroxybutyl-TPP + Carbon dioxide in the cytosol. 3 methyl 2 oxopentanoate decarboxylase (EC 1.2.4.4), encoded by IKK_RS19500 and IKK_RS19505. MetaNetX MNXR80308.
- 4-methyl-2-oxopentanoate + proton + Thiamine diphosphate => 3-Methyl-1-hydroxybutyl-TPP + Carbon dioxide in the cytosol. 4-methyl-2-oxopentanoate decarboxylase (EC 1.2.4.4), encoded by IKK_RS19505 and IKK_RS19500. MetaNetX MNXR75112.
- 3-Methyl-1-hydroxybutyl-TPP + lipoamide <=> S-(3-Methylbutanoyl)-dihydrolipoamide + Thiamine diphosphate in the cytosol. LPAMMBT (EC 1.2.4.4), encoded by IKK_RS19500 and IKK_RS19505. MetaNetX MNXR80307.
- 2-Oxobutanoate + Hydroxy ethyl Thiamin diphosphate <=> (S)-2-Aceto-2-hydroxybutanoate + Thiamine diphosphate in the cytosol. (S)-2-Aceto-2-hydroxybutanoate pyruvate-lyase (carboxylating) (EC 2.2.1.6), encoded by 1053246.3.1265_6.peg or 1053246.3.1266_7.peg or 1053246.3.1658_6.peg or 1053246.3.1659_8.peg. MetaNetX MNXR79679.
- (S)-2-Aceto-2-hydroxybutanoate <=> (R)-3-Hydroxy-3-methyl-2-oxopentanoate in the cytosol. (S)-2-Aceto-2-hydroxybutanoate isomerase (EC 1.1.1.86, 5.4.99.3), encoded by (IKK_RS06305 or WP_002086743.1 or IKK_RS08085 or WP_002126790.1) or (WP_002126790.1 or IKK_RS08085 or WP_002086743.1 or IKK_RS06305). MetaNetX MNXR76597.
- (R)-2,3-Dihydroxy-3-methylpentanoate + Nicotinamide adenine dinucleotide phosphate <=> (R)-3-Hydroxy-3-methyl-2-oxopentanoate + proton + Nicotinamide adenine dinucleotide phosphate - reduced in the cytosol. (R)-2,3-Dihydroxy-3-methylpentanoate:NADP+ oxidoreductase (EC 1.1.1.86), encoded by (WP_002126790.1 or IKK_RS06305 or WP_002086743.1 or IKK_RS08085) or (WP_002086743.1 or IKK_RS06305 or IKK_RS08085 or WP_002126790.1). MetaNetX MNXR83171.
- (S)-2-Aceto-2-hydroxybutanoate + proton + Nicotinamide adenine dinucleotide phosphate - reduced <=> (R)-2,3-Dihydroxy-3-methylpentanoate + Nicotinamide adenine dinucleotide phosphate in the cytosol. ketol-acid reductoisomerase (2-Acetolactate) (EC 1.1.1.86), encoded by 1053246.3.1267.peg or 1053246.3.1660.peg.
- (R)-2,3-Dihydroxy-3-methylpentanoate => 3-methyl-2-oxopentanoate + Water in the cytosol. Dihydroxy-acid dehydratase (2,3-dihydroxy-3-methylpentanoate) (EC 4.2.1.9), encoded by 1053246.3.1661.peg. MetaNetX MNXR79704.
- 2-Oxoglutarate + L-isoleucine <=> 3-methyl-2-oxopentanoate + L-glutamate in the cytosol. Isoleucine Transaminase (EC 2.6.1.42), encoded by 1053246.3.1264_18.peg or 1053246.3.1657_18.peg. Rhea 24804; KEGG R02199; MetaNetX MNXR96228.
- 2-Oxoglutarate + L-leucine <=> 4-methyl-2-oxopentanoate + L-glutamate in the cytosol. Leucine Transaminase (EC 2.6.1.42, 2.6.1.6, 2.6.1.67), encoded by 1053246.3.1264_18.peg or 1053246.3.1657_18.peg. Rhea 18324; KEGG R01090; MetaNetX MNXR96229.
- 2-Oxoglutarate + L-valine <=> 3-methyl-2-oxobutanoate + L-glutamate in the cytosol. Valine Transaminase (EC 2.6.1.42, 2.6.1.6), encoded by 1053246.3.1264_18.peg or 1053246.3.1657_18.peg. KEGG R01214; MetaNetX MNXR96230.
- 3-Carboxy-3-hydroxy-4-methylpentanoate + Coenzyme A + proton <=> 3-methyl-2-oxobutanoate + Acetyl-CoA + Water in the cytosol. 3-methyl-2-oxobutanoate synthase (EC 2.3.3.13, 4.1.3.12), encoded by 1053246.3.1268.peg or 1053246.3.5993.peg. MetaNetX MNXR3135.
- Water + Nicotinamide adenine dinucleotide + L-valine <=> 3-methyl-2-oxobutanoate + proton + Nicotinamide adenine dinucleotide - reduced + Ammonium in the cytosol. Valine dehydrogenase (NAD+) (EC 1.4.1.23), encoded by 1053246.3.4060.peg. MetaNetX MNXR93715.
- proton + Pyruvate + Thiamine diphosphate => Carbon dioxide + Hydroxy ethyl Thiamin diphosphate in the cytosol. pyruvatethiamin diphosphate acetaldehydetransferase (EC 2.2.1.6), encoded by IKK_RS11720 or ((WP_000822948.1 or IKK_RS06300 or IKK_RS08080) and (IKK_RS06295 or IKK_RS08075)) or IKK_RS03690 or (IKK_RS18545 and IKK_RS18550) or (WP_002168823.1 or WP_002126786.1 or WP_016126610.1) or IKK_RS11720. MetaNetX MNXR73600.
- (S)-2-Acetolactate + Thiamine diphosphate <=> Hydroxy ethyl Thiamin diphosphate + Pyruvate in the cytosol. 2-Acetolactate pyruvate-lyase (carboxylating) (EC 2.2.1.6), encoded by 1053246.3.1265_6.peg or 1053246.3.1266_7.peg or 1053246.3.1658_6.peg or 1053246.3.1659_8.peg. MetaNetX MNXR70454.
- proton + 2 Pyruvate => (S)-2-Acetolactate + Carbon dioxide in the cytosol. acetolactate synthase (EC 2.2.1.6), encoded by WP_002168823.1 or WP_002126786.1 or WP_016126610.1. MetaNetX MNXR68259.
- (S)-2-Acetolactate <=> 2-Oxo-3-hydroxyisovalerate in the cytosol. (S)-2-Acetolactate isomerase (EC 5.4.99.3, 1.1.1.86), encoded by 1053246.3.1267.peg or 1053246.3.1660.peg. MetaNetX MNXR74397.
- (R)-2,3-Dihydroxy-3-methylbutanoate + Nicotinamide adenine dinucleotide phosphate <=> 2-Oxo-3-hydroxyisovalerate + proton + Nicotinamide adenine dinucleotide phosphate - reduced in the cytosol. ketol-acid reductoisomerase (2,3-dihydroxy-3-methylbutanoate) (EC 1.1.1.86), encoded by 1053246.3.1267.peg or 1053246.3.1660.peg. MetaNetX MNXR74267.
- (R)-2,3-Dihydroxy-3-methylbutanoate + Nicotinamide adenine dinucleotide phosphate <=> (S)-2-Acetolactate + proton + Nicotinamide adenine dinucleotide phosphate - reduced in the cytosol. ketol-acid reductoisomerase (2,3-dihydroxy-3-methylbutanoate) (EC 1.1.1.86), encoded by 1053246.3.1267.peg or 1053246.3.1660.peg. MetaNetX MNXR69294.
- S-Acetyldihydrolipoamide + Thiamine diphosphate => Hydroxy ethyl Thiamin diphosphate + lipoamide in the cytosol. Lipoamide synthase (EC 1.2.4.1), encoded by IKK_RS18545 and IKK_RS18550. MetaNetX MNXR79609.
- (S)-3-Hydroxyisobutyryl-CoA + Water => 3-hydroxy-2-methylpropanoate + Coenzyme A + proton in the cytosol. 3-hydroxyisobutyryl-CoA hydrolase (EC 3.1.2.4), encoded by (WP_002065275.1 or IKK_RS10185) or (WP_002065275.1 or IKK_RS10185). MetaNetX MNXR32754.
- 3-hydroxy-2-methylpropanoate + Nicotinamide adenine dinucleotide => 2-methyl-3-oxopropanoate + proton + Nicotinamide adenine dinucleotide - reduced in the cytosol. 3 hydroxyisobutyrate dehydrogenase (EC 1.1.1.31), encoded by (WP_002012741.1 or IKK_RS10170) or (IKK_RS26070 or WP_002184714.1) or (IKK_RS10170 or WP_002012741.1). MetaNetX MNXR2960.
- 2-methyl-3-oxopropanoate + Coenzyme A + Nicotinamide adenine dinucleotide => Carbon dioxide + Nicotinamide adenine dinucleotide - reduced + Propanoyl-CoA in the cytosol. methylmalonate-semialdehyde dehydrogenase (EC 1.2.1.27), encoded by IKK_RS15825 or IKK_RS10175. MetaNetX MNXR3609.
- 2 2-methylbutanoyl-CoA(4-) + O2 => 2 2-methylcrotonoyl-CoA(4-) + 2 Water in the cytosol. (S)-2-methylbutanoyl-CoA:oxygen 2,3-oxidoreductase (EC 1.3.8.1), encoded by IKK_RS24240 or IKK_RS24235 or IKK_RS13965 or IKK_RS10165 or IKK_RS26080. MetaNetX MNXR79601.
- Flavin adenine dinucleotide oxidized + Isovaleryl-CoA <=> 3-methylbut-2-enoyl-CoA(4-) + Flavin adenine dinucleotide reduced in the cytosol. 3-Methylbutanoyl-CoA:(acceptor) 2,3-oxidoreductase (EC 1.3.8.4), encoded by IKK_RS11270. MetaNetX MNXR81484.
- 3-methylbut-2-enoyl-CoA(4-) + ATP + Bicarbonate <=> trans-3-methylglutaconyl-CoA(5-) + ADP + proton + hydrogenphosphate in the cytosol. Methylcrotonyl-CoA carboxylase (EC 6.4.1.4), encoded by IKK_RS11295 and IKK_RS11275. MetaNetX MNXR3438.
- Hydroxymethylglutaryl-CoA <=> trans-3-methylglutaconyl-CoA(5-) + Water in the cytosol. (S)-3-Hydroxy-3-methylglutaryl-CoA hydro-lyase (EC 4.2.1.18), encoded by IKK_RS11290 or IKK_RS11290. MetaNetX MNXR3519.
- 2 isobutyryl-CoA(4-) + O2 => 2 2-Methylprop-2-enoyl-CoA + 2 Water in the cytosol. acyl-CoA dehydrogenase (Isobutiryl-CoA) (EC 1.3.8.1), encoded by IKK_RS26080 or IKK_RS13965 or IKK_RS10165 or IKK_RS24235 or IKK_RS24240. MetaNetX MNXR428.
- L-leucine <=> (3R)-beta-Leucine in the cytosol. (2S)-alpha-Leucine 2,3-aminomutase, encoded by WP_002129654.1 or IKK_RS22935 or WP_002127289.1.
- (R)-2,3-Dihydroxy-3-methylbutanoate => 3-methyl-2-oxobutanoate + Water in the cytosol. dihydroxy-acid dehydratase (2,3-dihydroxy-3-methylbutanoate) (EC 4.2.1.9), encoded by 1053246.3.1661.peg. MetaNetX MNXR68691.
- D-erythro-3-Methylmalate + Nicotinamide adenine dinucleotide => 2-Oxobutanoate + Carbon dioxide + Nicotinamide adenine dinucleotide - reduced in the cytosol. (2R,3S)-3-methylmalate:NAD+ oxidoreductase, encoded by 1053246.3.1269.peg.
- 3-Carboxy-2-hydroxy-4-methylpentanoate + Nicotinamide adenine dinucleotide <=> 3-Carboxy-4-methyl-2-oxopentanoate + proton + Nicotinamide adenine dinucleotide - reduced in the cytosol. 3-isopropylmalate dehydrogenase (EC 1.1.1.85), encoded by 1053246.3.1269.peg. MetaNetX MNXR3132.
- 3-Carboxy-4-methyl-2-oxopentanoate + proton => 4-methyl-2-oxopentanoate + Carbon dioxide in the cytosol. 2-Oxo-4-methyl-3-carboxypentanoate decarboxylation (EC 1.1.1.85), no gene assigned. MetaNetX MNXR3962.
- 3-Carboxy-2-hydroxy-4-methylpentanoate <=> 2-Isopropylmaleate + Water in the cytosol. 3-isopropylmalate dehydratase (EC 4.2.1.33), encoded by 1053246.3.1270_15.peg or 1053246.3.1271_16.peg. MetaNetX MNXR3134.
- 2-Isopropylmaleate + Water <=> 3-Carboxy-3-hydroxy-4-methylpentanoate in the cytosol. 2-isopropylmalate hydratase (EC 4.2.1.33), encoded by 1053246.3.1270_15.peg or 1053246.3.1271_16.peg. MetaNetX MNXR3133.
- Water + L-leucine + Nicotinamide adenine dinucleotide => 4-methyl-2-oxopentanoate + proton + Nicotinamide adenine dinucleotide - reduced + Ammonium in the cytosol. L-leucine:NAD+ oxidoreductase(deaminating) irreversible, encoded by 1053246.3.4060.peg.
- Water + L-isoleucine + Nicotinamide adenine dinucleotide => 3-methyl-2-oxopentanoate + proton + Nicotinamide adenine dinucleotide - reduced + Ammonium in the cytosol. ile-L[c]:nad[c]+ oxidoreductase(deaminating) irreversible, encoded by 1053246.3.4060.peg.
- 2-methylacetoacetyl-CoA(4-) + Coenzyme A => Acetyl-CoA + Propanoyl-CoA in the cytosol. 2-Methylacetyl-CoA thiolase (EC 2.3.1.16), encoded by IKK_RS24225 or (IKK_RS18805 or IKK_RS16515 or IKK_RS26075). MetaNetX MNXR342.
- L-erythro-3-Methylmalyl-CoA <=> Water + proton + Mesaconyl-CoA in the cytosol. (2R,3S)-2-methylmalyl-CoA hydro-lyase (2-methylfumaryl-CoA-forming), encoded by WP_002088868.1 or WP_002010905.1 or WP_002015489.1 or IKK_RS21190 or WP_002012316.1 or WP_002129189.1.
- Coenzyme A + 3-oxopropanoate + Nicotinamide adenine dinucleotide => Acetyl-CoA + Carbon dioxide + Nicotinamide adenine dinucleotide - reduced in the cytosol. methylmalonate-semialdehyde dehydrogenase (malonic semialdehyde) (EC 1.2.1.27), encoded by IKK_RS15825 or IKK_RS10175. MetaNetX MNXR3607.

Subsystem: Valine, leucine, and isoleucine metabolism